Pentose and glucuronate interconversions in Streptococcus pneumoniae EU NP03
Subsystem of AGORA2 Streptococcus pneumoniae EU NP03, a genome-scale metabolic model of Streptococcus pneumoniae EU NP03, version 2.01. It holds 7 reactions and 4 genes.

reaction | equation | compartment | EC | gene rule | PMID
L-arabinitol:NADP oxidoreductase | L-arabinitol + Nicotinamide adenine dinucleotide phosphate <=> L-arabinose + proton + Nicotinamide adenine dinucleotide phosphate - reduced | cytosol | 1.1.1.21 | CN66_RS10180 | -
L-arabinose isomerase | L-arabinose <=> L-Ribulose | cytosol | 5.3.1.4 | - | -
2-dehydro-3-deoxygluconokinase | 2-Dehydro-3-deoxy-D-gluconate + ATP => 2-Dehydro-3-deoxy-D-gluconate 6-phosphate + ADP + proton | cytosol | 2.7.1.178, 2.7.1.45 | CN66_RS04955 | -
L-ribulose-5-phosphate 3-epimerase | L-Ribulose 5-phosphate <=> L-Xylulose 5-phosphate | cytosol | 5.1.3.22, 5.-.-.- | 760879.3.1910_38.peg | -
L-ribulose-phosphate 4-epimerase | L-Ribulose 5-phosphate <=> D-xylulose 5-phosphate(2-) | cytosol | 5.1.3.4 | CN66_RS12805 | -
UDPglucoseNAD+ oxidoreductase | Water + 2 Nicotinamide adenine dinucleotide + UDPglucose <=> 3 proton + 2 Nicotinamide adenine dinucleotide - reduced + UDP-D-glucuronate | cytosol | 1.1.1.22 | - | -
xylose isomerase | aldehydo-D-xylose <=> D-xylulose | cytosol | 5.3.1.5 | - | -

Genes: CN66_RS10180, CN66_RS04955, 760879.3.1910_38.peg, CN66_RS12805